A KEGG organism pathway
Organism: Kluyvera sp. CRP (Prokaryotes > Bacteria > Enterobacteria > Kluyvera) (part 3 of 10)
Genes are placed on KEGG's reference pathway by orthology. The organism may not use every step.

[Reaction sequence 16]
2. 2,5-Diamino-6-(5-phospho-D-ribosylamino)pyrimidin-4(3H)-one <=> 5-Amino-6-(5'-phosphoribosylamino)uracil. 2,5-Diamino-6-(5-phospho-D-ribosylamino)pyrimidin-4(3H)-one + H2O <=> 5-Amino-6-(5'-phosphoribosylamino)uracil + Ammonia (R03459, EC 3.5.4.26). Catalysed by diaminohydroxyphosphoribosylaminopyrimidine deaminase / 5-amino-6-(5-phosphoribosylamino)uracil reductase: ribD (K7B04_11080).
3. 5-Amino-6-(5'-phosphoribosylamino)uracil <=> 5-Amino-6-(5'-phospho-D-ribitylamino)uracil. 5-Amino-6-(5'-phospho-D-ribitylamino)uracil + NADP+ <=> 5-Amino-6-(5'-phosphoribosylamino)uracil + NADPH + H+ (R03458, EC 1.1.1.193). Catalysed by diaminohydroxyphosphoribosylaminopyrimidine deaminase / 5-amino-6-(5-phosphoribosylamino)uracil reductase: ribD.
4. 5-Amino-6-(5'-phospho-D-ribitylamino)uracil <=> 5-Amino-6-(1-D-ribitylamino)uracil. 5-Amino-6-(5'-phospho-D-ribitylamino)uracil + H2O <=> 5-Amino-6-(1-D-ribitylamino)uracil + Orthophosphate (R07280, EC 3.1.3.104). Catalysed by FMN hydrolase / 5-amino-6-(5-phospho-D-ribitylamino)uracil phosphatase: K7B04_13085; FMN hydrolase / 5-amino-6-(5-phospho-D-ribitylamino)uracil phosphatase: yigB (K7B04_03950).
5. New starting compound: D-Ribulose 5-phosphate <=> L-3,4-Dihydroxybutan-2-one 4-phosphate. D-Ribulose 5-phosphate <=> L-3,4-Dihydroxybutan-2-one 4-phosphate + Formate (R07281, EC 4.1.99.12). Catalysed by 3,4-dihydroxy 2-butanone 4-phosphate synthase: ribB (K7B04_08570).
6. 5-Amino-6-(1-D-ribitylamino)uracil + L-3,4-Dihydroxybutan-2-one 4-phosphate <=> 6,7-Dimethyl-8-(D-ribityl)lumazine. 5-Amino-6-(1-D-ribitylamino)uracil + L-3,4-Dihydroxybutan-2-one 4-phosphate <=> 6,7-Dimethyl-8-(D-ribityl)lumazine + 2 H2O + Orthophosphate (R04457, EC 2.5.1.78). Catalysed by 6,7-dimethyl-8-ribityllumazine synthase: ribE (K7B04_11085).
7. 6,7-Dimethyl-8-(D-ribityl)lumazine <=> Riboflavin. 2 6,7-Dimethyl-8-(D-ribityl)lumazine <=> Riboflavin + 5-Amino-6-(1-D-ribitylamino)uracil (R00066, EC 2.5.1.9). Catalysed by riboflavin synthase: K7B04_16515.
8. Riboflavin <=> FMN. ATP + Riboflavin <=> ADP + FMN (R00549, EC 2.7.1.26). Catalysed by riboflavin kinase / FMN adenylyltransferase: ribF (K7B04_01340).
9. FMN <=> FAD. ATP + FMN <=> Diphosphate + FAD (R00161, EC 2.7.7.2). Catalysed by riboflavin kinase / FMN adenylyltransferase: ribF.

[Reaction sequence 17]
1. Chorismate <=> Isochorismate (R01717, EC 5.4.4.2). Catalysed by isochorismate synthase: entC (K7B04_11945); menaquinone-specific isochorismate synthase: menF (K7B04_21880).
2. Isochorismate <=> 2-Succinyl-5-enolpyruvyl-6-hydroxy-3-cyclohexene-1-carboxylate. Isochorismate + 2-Oxoglutarate <=> 2-Succinyl-5-enolpyruvyl-6-hydroxy-3-cyclohexene-1-carboxylate + CO2 (R08165, EC 2.2.1.9). Catalysed by 2-succinyl-5-enolpyruvyl-6-hydroxy-3-cyclohexene-1-carboxylate synthase: menD (K7B04_21875).
3. 2-Succinyl-5-enolpyruvyl-6-hydroxy-3-cyclohexene-1-carboxylate <=> (1R,6R)-6-Hydroxy-2-succinylcyclohexa-2,4-diene-1-carboxylate. 2-Succinyl-5-enolpyruvyl-6-hydroxy-3-cyclohexene-1-carboxylate <=> (1R,6R)-6-Hydroxy-2-succinylcyclohexa-2,4-diene-1-carboxylate + Pyruvate (R08166, EC 4.2.99.20). Catalysed by 2-succinyl-6-hydroxy-2,4-cyclohexadiene-1-carboxylate synthase: menH (K7B04_21870).
4. (1R,6R)-6-Hydroxy-2-succinylcyclohexa-2,4-diene-1-carboxylate <=> 2-Succinylbenzoate. 2-Succinylbenzoate + H2O <=> (1R,6R)-6-Hydroxy-2-succinylcyclohexa-2,4-diene-1-carboxylate (R04031, EC 4.2.1.113). Catalysed by o-succinylbenzoate synthase: menC (K7B04_21860).
5. 2-Succinylbenzoate <=> 2-Succinylbenzoyl-CoA. ATP + 2-Succinylbenzoate + CoA <=> AMP + Diphosphate + 2-Succinylbenzoyl-CoA (R04030, EC 6.2.1.26). Catalysed by o-succinylbenzoate---CoA ligase: menE (K7B04_21855).
6. 2-Succinylbenzoyl-CoA <=> 1,4-Dihydroxy-2-naphthoyl-CoA. 2-Succinylbenzoyl-CoA <=> 1,4-Dihydroxy-2-naphthoyl-CoA + H2O (R07263, EC 4.1.3.36). Catalysed by naphthoate synthase: menB (K7B04_21865).
7. 1,4-Dihydroxy-2-naphthoyl-CoA <=> 1,4-Dihydroxy-2-naphthoate. 1,4-Dihydroxy-2-naphthoyl-CoA + H2O <=> 1,4-Dihydroxy-2-naphthoate + CoA (R07262, EC 3.1.2.28). Catalysed by 1,4-dihydroxy-2-naphthoyl-CoA hydrolase: menI (K7B04_18245).
8. 1,4-Dihydroxy-2-naphthoate + all-trans-Polyprenyl diphosphate <=> Demethylmenaquinol. all-trans-Polyprenyl diphosphate + 1,4-Dihydroxy-2-naphthoate <=> Demethylmenaquinol + Diphosphate + CO2 (R10757, EC 2.5.1.74). Catalysed by 1,4-dihydroxy-2-naphthoate polyprenyltransferase: menA (K7B04_04505).
9. Demethylmenaquinol <=> Menaquinol. Demethylmenaquinol + S-Adenosyl-L-methionine <=> Menaquinol + S-Adenosyl-L-homocysteine (R09736, EC 2.1.1.163). Catalysed by demethylmenaquinone methyltransferase / 2-methoxy-6-polyprenyl-1,4-benzoquinol methylase: ubiE (K7B04_03855).

[Reaction sequence 18]
1. Chorismate <=> 4-Hydroxybenzoate. 4-Hydroxybenzoate + Pyruvate <=> Chorismate (R01302, EC 4.1.3.40). Catalysed by chorismate lyase: ubiC (K7B04_03375).
2. 4-Hydroxybenzoate + all-trans-Polyprenyl diphosphate <=> 4-Hydroxy-3-polyprenylbenzoate. all-trans-Polyprenyl diphosphate + 4-Hydroxybenzoate <=> 4-Hydroxy-3-polyprenylbenzoate + Diphosphate (R05000, EC 2.5.1.39). Catalysed by 4-hydroxybenzoate polyprenyltransferase: ubiA (K7B04_03370).
3. 4-Hydroxy-3-polyprenylbenzoate <=> 2-Polyprenylphenol. 2-Polyprenylphenol + CO2 <=> 4-Hydroxy-3-polyprenylbenzoate (R04985, EC 4.1.1.98). Catalysed by 4-hydroxy-3-polyprenylbenzoate decarboxylase: ubiD (K7B04_03815); flavin prenyltransferase: K7B04_10075, K7B04_22270.
4. 2-Polyprenylphenol <=> 2-Polyprenyl-6-hydroxyphenol. 2-Polyprenylphenol + NADPH + H+ + Oxygen <=> 2-Polyprenyl-6-hydroxyphenol + NADP+ + H2O (R08768, EC 1.14.13.240). Catalysed by 2-polyprenylphenol 6-hydroxylase: ubiI (K7B04_09210).
5. 2-Polyprenyl-6-hydroxyphenol <=> 2-Polyprenyl-6-methoxyphenol. 2-Polyprenyl-6-hydroxyphenol + S-Adenosyl-L-methionine <=> 2-Polyprenyl-6-methoxyphenol + S-Adenosyl-L-homocysteine (R08769, EC 2.1.1.222). Catalysed by 2-polyprenyl-6-hydroxyphenyl methylase / 3-demethylubiquinone-9 3-methyltransferase: ubiG (K7B04_21800).
6. 2-Polyprenyl-6-methoxyphenol <=> 2-Methoxy-6-all-trans-polyprenyl-1,4-benzoquinol. 2-Polyprenyl-6-methoxyphenol + Oxygen <=> 2-Methoxy-6-all-trans-polyprenyl-1,4-benzoquinol + H2O (R12658, EC 1.14.13.-). Catalysed by 2-octaprenyl-6-methoxyphenol hydroxylase: ubiH (K7B04_09205).
7. 2-Methoxy-6-all-trans-polyprenyl-1,4-benzoquinol <=> 5-Methoxy-2-methyl-3-(all-trans-polyprenyl)benzene-1,4-diol. S-Adenosyl-L-methionine + 2-Methoxy-6-all-trans-polyprenyl-1,4-benzoquinol <=> S-Adenosyl-L-homocysteine + 5-Methoxy-2-methyl-3-(all-trans-polyprenyl)benzene-1,4-diol (R09737, EC 2.1.1.201). Catalysed by demethylmenaquinone methyltransferase / 2-methoxy-6-polyprenyl-1,4-benzoquinol methylase: ubiE.
8. 5-Methoxy-2-methyl-3-(all-trans-polyprenyl)benzene-1,4-diol <=> 3-Demethylubiquinol. 5-Methoxy-2-methyl-3-(all-trans-polyprenyl)benzene-1,4-diol + Reduced acceptor + Oxygen <=> 3-Demethylubiquinol + Acceptor + H2O (R12067, EC 1.14.99.60). Catalysed by 3-demethoxyubiquinol 3-hydroxylase: ubiF (K7B04_12200).
9. 3-Demethylubiquinol <=> Ubiquinol. S-Adenosyl-L-methionine + 3-Demethylubiquinol <=> S-Adenosyl-L-homocysteine + Ubiquinol (R12657, EC 2.1.1.64). Catalysed by 2-polyprenyl-6-hydroxyphenyl methylase / 3-demethylubiquinone-9 3-methyltransferase: ubiG.

[Reaction sequence 19]
1. D-Glyceraldehyde 3-phosphate + Pyruvate <=> 1-Deoxy-D-xylulose 5-phosphate. Pyruvate + D-Glyceraldehyde 3-phosphate <=> 1-Deoxy-D-xylulose 5-phosphate + CO2 (R05636, EC 2.2.1.7). Catalysed by 1-deoxy-D-xylulose-5-phosphate synthase: dxs (K7B04_11110).
2. 1-Deoxy-D-xylulose 5-phosphate <=> 2-C-Methyl-D-erythritol 4-phosphate. 2-C-Methyl-D-erythritol 4-phosphate + NADP+ <=> 1-Deoxy-D-xylulose 5-phosphate + NADPH + H+ (R05688, EC 1.1.1.267). Catalysed by 1-deoxy-D-xylulose-5-phosphate reductoisomerase: ispC (K7B04_00555).
3. 2-C-Methyl-D-erythritol 4-phosphate <=> 4-(Cytidine 5'-diphospho)-2-C-methyl-D-erythritol. 2-C-Methyl-D-erythritol 4-phosphate + CTP <=> 4-(Cytidine 5'-diphospho)-2-C-methyl-D-erythritol + Diphosphate (R05633, EC 2.7.7.60). Catalysed by 2-C-methyl-D-erythritol 4-phosphate cytidylyltransferase: ispD (K7B04_10035).
4. 4-(Cytidine 5'-diphospho)-2-C-methyl-D-erythritol <=> 2-Phospho-4-(cytidine 5'-diphospho)-2-C-methyl-D-erythritol. 4-(Cytidine 5'-diphospho)-2-C-methyl-D-erythritol + ATP <=> 2-Phospho-4-(cytidine 5'-diphospho)-2-C-methyl-D-erythritol + ADP (R05634, EC 2.7.1.148). Catalysed by 4-diphosphocytidyl-2-C-methyl-D-erythritol kinase: ispE (K7B04_18615).
5. 2-Phospho-4-(cytidine 5'-diphospho)-2-C-methyl-D-erythritol <=> 2-C-Methyl-D-erythritol 2,4-cyclodiphosphate. 2-Phospho-4-(cytidine 5'-diphospho)-2-C-methyl-D-erythritol <=> 2-C-Methyl-D-erythritol 2,4-cyclodiphosphate + CMP (R05637, EC 4.6.1.12). Catalysed by 2-C-methyl-D-erythritol 2,4-cyclodiphosphate synthase: ispF (K7B04_10040).
6. 2-C-Methyl-D-erythritol 2,4-cyclodiphosphate <=> 1-Hydroxy-2-methyl-2-butenyl 4-diphosphate. 2-C-Methyl-D-erythritol 2,4-cyclodiphosphate + 2 Reduced ferredoxin <=> 1-Hydroxy-2-methyl-2-butenyl 4-diphosphate + H2O + 2 Oxidized ferredoxin (R08689, EC 1.17.7.1). Catalysed by (E)-4-hydroxy-3-methylbut-2-enyl-diphosphate synthase: ispG (K7B04_23220). Alternatively: 1-Hydroxy-2-methyl-2-butenyl 4-diphosphate + H2O + Oxidized flavodoxin <=> 2-C-Methyl-D-erythritol 2,4-cyclodiphosphate + Reduced flavodoxin (R10859, EC 1.17.7.3). Catalysed by (E)-4-hydroxy-3-methylbut-2-enyl-diphosphate synthase: ispG.
7. 1-Hydroxy-2-methyl-2-butenyl 4-diphosphate <=> Isopentenyl diphosphate. 1-Hydroxy-2-methyl-2-butenyl 4-diphosphate + 2 Reduced ferredoxin + 2 H+ <=> Isopentenyl diphosphate + 2 Oxidized ferredoxin + H2O (R05884, EC 1.17.7.4). Catalysed by 4-hydroxy-3-methylbut-2-en-1-yl diphosphate reductase: ispH (K7B04_01320).
8. Isopentenyl diphosphate <=> Dimethylallyl diphosphate (R01123, EC 5.3.3.2). Catalysed by isopentenyl-diphosphate Delta-isomerase: idi (K7B04_09300).

[Reaction sequence 20]
1. Phenylacetic acid <=> Phenylacetyl-CoA. ATP + Phenylacetic acid + CoA <=> AMP + Diphosphate + Phenylacetyl-CoA (R02539, EC 6.2.1.30). Catalysed by phenylacetate-CoA ligase: paaF (K7B04_17205).
2. Phenylacetyl-CoA <=> 2-(1,2-Epoxy-1,2-dihydrophenyl)acetyl-CoA. Phenylacetyl-CoA + Oxygen + NADPH + H+ <=> 2-(1,2-Epoxy-1,2-dihydrophenyl)acetyl-CoA + H2O + NADP+ (R09838, EC 1.14.13.149). Catalysed by ring-1,2-phenylacetyl-CoA epoxidase subunit PaaA: paaA (K7B04_17155); ring-1,2-phenylacetyl-CoA epoxidase subunit PaaB: paaB (K7B04_17160); ring-1,2-phenylacetyl-CoA epoxidase subunit PaaC: paaC (K7B04_17165); ring-1,2-phenylacetyl-CoA epoxidase subunit PaaD: paaJ (K7B04_17170); ring-1,2-phenylacetyl-CoA epoxidase subunit PaaE: paaK (K7B04_17175).
3. 2-(1,2-Epoxy-1,2-dihydrophenyl)acetyl-CoA <=> 2-Oxepin-2(3H)-ylideneacetyl-CoA (R09837, EC 5.3.3.18). Catalysed by 2-(1,2-epoxy-1,2-dihydrophenyl)acetyl-CoA isomerase: paaG (K7B04_17185).
4. 2-Oxepin-2(3H)-ylideneacetyl-CoA <=> 3-Oxo-5,6-dehydrosuberyl-CoA semialdehyde. 2-Oxepin-2(3H)-ylideneacetyl-CoA + H2O <=> 3-Oxo-5,6-dehydrosuberyl-CoA semialdehyde (R09836, EC 3.3.2.12). Catalysed by oxepin-CoA hydrolase / 3-oxo-5,6-dehydrosuberyl-CoA semialdehyde dehydrogenase: paaZ (K7B04_17150).
5. 3-Oxo-5,6-dehydrosuberyl-CoA semialdehyde <=> 3-Oxo-5,6-dehydrosuberyl-CoA. 3-Oxo-5,6-dehydrosuberyl-CoA semialdehyde + NADP+ + H2O <=> 3-Oxo-5,6-dehydrosuberyl-CoA + NADPH + H+ (R09820, EC 1.2.1.91). Catalysed by oxepin-CoA hydrolase / 3-oxo-5,6-dehydrosuberyl-CoA semialdehyde dehydrogenase: paaZ.
6. 3-Oxo-5,6-dehydrosuberyl-CoA <=> 5-Carboxy-2-pentenoyl-CoA. 3-Oxo-5,6-dehydrosuberyl-CoA + CoA <=> 5-Carboxy-2-pentenoyl-CoA + Acetyl-CoA (R09839, EC 2.3.1.223). Catalysed by 3-oxo-5,6-didehydrosuberyl-CoA/3-oxoadipyl-CoA thiolase: pcaF (K7B04_17200); 2-(1,2-epoxy-1,2-dihydrophenyl)acetyl-CoA isomerase: paaG.
7. 5-Carboxy-2-pentenoyl-CoA <=> (3S)-3-Hydroxyadipyl-CoA. 5-Carboxy-2-pentenoyl-CoA + H2O <=> (3S)-3-Hydroxyadipyl-CoA (R06942, EC 4.2.1.17). Catalysed by enoyl-CoA hydratase: K7B04_17180; 3-hydroxyacyl-CoA dehydrogenase / enoyl-CoA hydratase / 3-hydroxybutyryl-CoA epimerase: fadJ; 3-hydroxyacyl-CoA dehydrogenase / enoyl-CoA hydratase / 3-hydroxybutyryl-CoA epimerase / enoyl-CoA isomerase: fadB.
8. (3S)-3-Hydroxyadipyl-CoA <=> 3-Oxoadipyl-CoA. (3S)-3-Hydroxyadipyl-CoA + NAD+ <=> 3-Oxoadipyl-CoA + NADH + H+ (R06941, EC 1.1.1.157, 1.1.1.35). Catalysed by 3-hydroxybutyryl-CoA dehydrogenase: K7B04_17190; 3-hydroxyacyl-CoA dehydrogenase / enoyl-CoA hydratase / 3-hydroxybutyryl-CoA epimerase: fadJ; 3-hydroxyacyl-CoA dehydrogenase / enoyl-CoA hydratase / 3-hydroxybutyryl-CoA epimerase / enoyl-CoA isomerase: fadB.
9. 3-Oxoadipyl-CoA <=> Succinyl-CoA. Succinyl-CoA + Acetyl-CoA <=> CoA + 3-Oxoadipyl-CoA (R00829, EC 2.3.1.16, 2.3.1.174). Catalysed by acetyl-CoA acyltransferase: fadA, fadI; 3-oxo-5,6-didehydrosuberyl-CoA/3-oxoadipyl-CoA thiolase: pcaF.

[Reaction sequence 21 (genes listed for only part of it)]
1. Sulfur-carrier protein <=> Adenylyl-[sulfur-carrier protein]. Sulfur-carrier protein + ATP <=> Adenylyl-[sulfur-carrier protein] + Diphosphate (R07459, EC 2.7.7.73). Catalysed by sulfur carrier protein ThiS adenylyltransferase: thiF (K7B04_03625).
2. Adenylyl-[sulfur-carrier protein] <=> Thiocarboxy-[sulfur-carrier protein]. [Enzyme]-S-sulfanylcysteine + Adenylyl-[sulfur-carrier protein] + Reduced acceptor <=> AMP + Thiocarboxy-[sulfur-carrier protein] + [Enzyme]-cysteine + Acceptor (R07461, EC 2.8.1.4). Catalysed by tRNA uracil 4-sulfurtransferase: thiI (K7B04_11125).
3. New starting compound: L-Tyrosine <=> Iminoglycine. L-Tyrosine + S-Adenosyl-L-methionine + Reduced acceptor <=> Iminoglycine + 4-Cresol + 5'-Deoxyadenosine + L-Methionine + Acceptor (R10246, EC 4.1.99.19). Catalysed by 2-iminoacetate synthase: thiH (K7B04_03640).
4. 1-Deoxy-D-xylulose 5-phosphate + Iminoglycine + Thiocarboxy-[sulfur-carrier protein] <=> 2-[(2R,5Z)-2-Carboxy-4-methylthiazol-5(2H)-ylidene]ethyl phosphate. 1-Deoxy-D-xylulose 5-phosphate + Iminoglycine + Thiocarboxy-[sulfur-carrier protein] <=> 2-[(2R,5Z)-2-Carboxy-4-methylthiazol-5(2H)-ylidene]ethyl phosphate + Sulfur-carrier protein + 2 H2O (R10247, EC 2.8.1.10). Catalysed by thiazole synthase: thiG (K7B04_03635).
5. 2-[(2R,5Z)-2-Carboxy-4-methylthiazol-5(2H)-ylidene]ethyl phosphate <=> 2-(2-Carboxy-4-methylthiazol-5-yl)ethyl phosphate. Reaction R09977. No gene is listed for this step.
6. New starting compound: Aminoimidazole ribotide <=> 4-Amino-2-methyl-5-(phosphooxymethyl)pyrimidine. Aminoimidazole ribotide + S-Adenosyl-L-methionine <=> 4-Amino-2-methyl-5-(phosphooxymethyl)pyrimidine + 5'-Deoxyadenosine + L-Methionine + Formate + CO (R03472, EC 4.1.99.17). Catalysed by phosphomethylpyrimidine synthase: thiC (K7B04_03615).
7. 4-Amino-2-methyl-5-(phosphooxymethyl)pyrimidine <=> 4-Amino-5-hydroxymethyl-2-methylpyrimidine diphosphate. ATP + 4-Amino-2-methyl-5-(phosphooxymethyl)pyrimidine <=> ADP + 4-Amino-5-hydroxymethyl-2-methylpyrimidine diphosphate (R04509, EC 2.7.4.7). Catalysed by hydroxymethylpyrimidine/phosphomethylpyrimidine kinase: thiD (K7B04_21215).
8. 4-Amino-5-hydroxymethyl-2-methylpyrimidine diphosphate + 2-(2-Carboxy-4-methylthiazol-5-yl)ethyl phosphate <=> Thiamin monophosphate. 4-Amino-5-hydroxymethyl-2-methylpyrimidine diphosphate + 2-(2-Carboxy-4-methylthiazol-5-yl)ethyl phosphate <=> Thiamin monophosphate + Diphosphate + CO2 (R10712, EC 2.5.1.3). Catalysed by thiamine-phosphate pyrophosphorylase: thiE (K7B04_03620).
9. Thiamin monophosphate <=> Thiamin diphosphate. ATP + Thiamin monophosphate <=> ADP + Thiamin diphosphate (R00617, EC 2.7.4.16). Catalysed by thiamine-monophosphate kinase: thiL (K7B04_11095).

[Reaction sequence 22]
1. ADP <=> dADP. dADP + Thioredoxin disulfide + H2O <=> Thioredoxin + ADP (R02017, EC 1.17.4.1). Catalysed by ribonucleoside-diphosphate reductase alpha chain: nrdA (K7B04_21805); ribonucleoside-diphosphate reductase beta chain: nrdB (K7B04_21810).
2. dADP <=> dATP. ATP + dADP <=> ADP + dATP (R01137, EC 2.7.4.6). Catalysed by nucleoside-diphosphate kinase: ndk (K7B04_23235).
3. New starting compound: GDP <=> dGDP. dGDP + Thioredoxin disulfide + H2O <=> GDP + Thioredoxin (R02019, EC 1.17.4.1). Catalysed by ribonucleoside-diphosphate reductase alpha chain: nrdA; ribonucleoside-diphosphate reductase beta chain: nrdB.
4. dGDP <=> dGTP. ATP + dGDP <=> ADP + dGTP (R01857, EC 2.7.4.6). Catalysed by nucleoside-diphosphate kinase: ndk.
5. New starting compound: CDP <=> dCDP. dCDP + Thioredoxin disulfide + H2O <=> Thioredoxin + CDP (R02024, EC 1.17.4.1). Catalysed by ribonucleoside-diphosphate reductase alpha chain: nrdA; ribonucleoside-diphosphate reductase beta chain: nrdB.
6. dCDP <=> dCTP. ATP + dCDP <=> ADP + dCTP (R02326, EC 2.7.4.6). Catalysed by nucleoside-diphosphate kinase: ndk.
7. New starting compound: UDP <=> dUDP. dUDP + Thioredoxin disulfide + H2O <=> Thioredoxin + UDP (R02018, EC 1.17.4.1). Catalysed by ribonucleoside-diphosphate reductase alpha chain: nrdA; ribonucleoside-diphosphate reductase beta chain: nrdB.
8. dUDP <=> dUTP. ATP + dUDP <=> ADP + dUTP (R02331, EC 2.7.4.6). Catalysed by nucleoside-diphosphate kinase: ndk.

[Reaction sequence 23]
1. Oxaloacetate <=> Phosphoenolpyruvate. ATP + Oxaloacetate <=> ADP + Phosphoenolpyruvate + CO2 (R00341, EC 4.1.1.49). Catalysed by phosphoenolpyruvate carboxykinase (ATP): pckA (K7B04_07050).
2. Phosphoenolpyruvate <=> 2-Phospho-D-glycerate. Reaction R00658 (eno), as in step 9 of reaction sequence 11.
3. 2-Phospho-D-glycerate <=> 3-Phospho-D-glycerate. Reaction R01518 (gpmA, gpmM, gpmB), as in step 8 of reaction sequence 11.
4. 3-Phospho-D-glycerate <=> 3-Phospho-D-glyceroyl phosphate. Reaction R01512 (pgk), as in step 7 of reaction sequence 11.
5. 3-Phospho-D-glyceroyl phosphate <=> D-Glyceraldehyde 3-phosphate. Reaction R01061 (gapA, gap), as in step 6 of reaction sequence 11.
6. D-Glyceraldehyde 3-phosphate <=> Glycerone phosphate. Reaction R01015 (tpiA), as in step 5 of reaction sequence 11.
7. Glycerone phosphate + D-Glyceraldehyde 3-phosphate <=> D-Fructose 1,6-bisphosphate. Reaction R01068 (fbaA, fbaB), as in step 4 of reaction sequence 11.
8. D-Fructose 1,6-bisphosphate <=> D-Fructose 6-phosphate. D-Fructose 1,6-bisphosphate + H2O <=> D-Fructose 6-phosphate + Orthophosphate (R00762, EC 3.1.3.11). Catalysed by fructose-1,6-bisphosphatase II: glpX (K7B04_05990); fructose-1,6-bisphosphatase I: fbp (K7B04_02420).

[Reaction sequence 24 (genes listed for only part of it)]
1. trans-Cinnamate <=> cis-3-(3-Carboxyethenyl)-3,5-cyclohexadiene-1,2-diol. trans-Cinnamate + Oxygen + NADH + H+ <=> cis-3-(3-Carboxyethenyl)-3,5-cyclohexadiene-1,2-diol + NAD+ (R06783, EC 1.14.12.19). Catalysed by 3-phenylpropionate/trans-cinnamate dioxygenase ferredoxin reductase component: K7B04_23380; 3-phenylpropionate/trans-cinnamate dioxygenase subunit alpha: K7B04_23360; 3-phenylpropionate/trans-cinnamate dioxygenase subunit beta: K7B04_23365; 3-phenylpropionate/trans-cinnamate dioxygenase ferredoxin component: K7B04_23370.
2. cis-3-(3-Carboxyethenyl)-3,5-cyclohexadiene-1,2-diol <=> trans-2,3-Dihydroxycinnamate. cis-3-(3-Carboxyethenyl)-3,5-cyclohexadiene-1,2-diol + NAD+ <=> trans-2,3-Dihydroxycinnamate + NADH + H+ (R06785, EC 1.3.1.87). Catalysed by 2,3-dihydroxy-2,3-dihydrophenylpropionate dehydrogenase: hcaB (K7B04_23375).
3. From the substrate of step 1: trans-Cinnamate <=> trans-3-Hydroxycinnamate. Reaction R06781. No gene is listed for this step.
4. trans-3-Hydroxycinnamate <=> trans-2,3-Dihydroxycinnamate. trans-3-Hydroxycinnamate + Oxygen + NADH + H+ <=> trans-2,3-Dihydroxycinnamate + H2O + NAD+ (R06787, EC 1.14.13.127). Catalysed by 3-(3-hydroxy-phenyl)propionate hydroxylase: K7B04_18225.
5. trans-2,3-Dihydroxycinnamate <=> 2-Hydroxy-6-ketononatrienedioate. trans-2,3-Dihydroxycinnamate + Oxygen <=> 2-Hydroxy-6-ketononatrienedioate (R06788, EC 1.13.11.16). Catalysed by 2,3-dihydroxyphenylpropionate 1,2-dioxygenase: mhpB (K7B04_18220).
6. 2-Hydroxy-6-ketononatrienedioate <=> 2-Hydroxy-2,4-pentadienoate. 2-Hydroxy-6-ketononatrienedioate + H2O <=> 2-Hydroxy-2,4-pentadienoate + Fumarate (R06789, EC 3.7.1.14). Catalysed by 2-hydroxy-6-oxonona-2,4-dienedioate hydrolase: K7B04_18215.
7. 2-Hydroxy-2,4-pentadienoate <=> 4-Hydroxy-2-oxopentanoate. 2-Hydroxy-2,4-pentadienoate + H2O <=> 4-Hydroxy-2-oxopentanoate (R02601, EC 4.2.1.80). Catalysed by 2-keto-4-pentenoate hydratase: mhpD (K7B04_18210).
8. 4-Hydroxy-2-oxopentanoate <=> Acetaldehyde. Acetaldehyde + Pyruvate <=> 4-Hydroxy-2-oxopentanoate (R00750, EC 4.1.3.39). Catalysed by 4-hydroxy 2-oxovalerate aldolase: dmpG (K7B04_18200).
9. Acetaldehyde <=> Acetyl-CoA. Acetaldehyde + CoA + NAD+ <=> Acetyl-CoA + NADH + H+ (R00228, EC 1.2.1.10). Catalysed by acetaldehyde dehydrogenase (acetylating): K7B04_14130; acetaldehyde dehydrogenase / alcohol dehydrogenase: adhE (K7B04_18460); acetaldehyde dehydrogenase: K7B04_18205.

[Reaction sequence 25]
1. L-Glutamyl-tRNA(Glu) <=> (S)-4-Amino-5-oxopentanoate. Reaction R04109 (hemA), as in step 2 of reaction sequence 8.
2. (S)-4-Amino-5-oxopentanoate <=> 5-Aminolevulinate. Reaction R02272 (hemL), as in step 3 of reaction sequence 8.
3. 5-Aminolevulinate <=> Porphobilinogen. Reaction R00036 (hemB), as in step 4 of reaction sequence 8.
4. Porphobilinogen <=> Hydroxymethylbilane. Reaction R00084 (hemC), as in step 5 of reaction sequence 8.
5. Hydroxymethylbilane <=> Uroporphyrinogen III. Reaction R03165 (hemD), as in step 6 of reaction sequence 8.
6. Uroporphyrinogen III <=> Precorrin 2. 2 S-Adenosyl-L-methionine + Uroporphyrinogen III <=> 2 S-Adenosyl-L-homocysteine + Precorrin 2 (R03194, EC 2.1.1.107). Catalysed by uroporphyrin-III C-methyltransferase / precorrin-2 dehydrogenase / sirohydrochlorin ferrochelatase: cysG (K7B04_07145); uroporphyrin-III C-methyltransferase: hemX (K7B04_03995).
7. Precorrin 2 <=> Sirohydrochlorin. Precorrin 2 + NAD+ <=> Sirohydrochlorin + NADH + H+ (R03947, EC 1.3.1.76). Catalysed by uroporphyrin-III C-methyltransferase / precorrin-2 dehydrogenase / sirohydrochlorin ferrochelatase: cysG.
8. Sirohydrochlorin <=> Siroheme. Siroheme + 2 H+ <=> Fe2+ + Sirohydrochlorin (R02864, EC 4.99.1.4). Catalysed by uroporphyrin-III C-methyltransferase / precorrin-2 dehydrogenase / sirohydrochlorin ferrochelatase: cysG.

[Reaction sequence 26]
1. Chorismate <=> 4-Hydroxybenzoate. Reaction R01302 (ubiC), as in step 1 of reaction sequence 18.
2. 4-Hydroxybenzoate + all-trans-Polyprenyl diphosphate <=> 4-Hydroxy-3-polyprenylbenzoate. Reaction R05000 (ubiA), as in step 2 of reaction sequence 18.
3. 4-Hydroxy-3-polyprenylbenzoate <=> 2-Polyprenylphenol. Reaction R04985 (ubiD, K7B04_10075, K7B04_22270), as in step 3 of reaction sequence 18.
4. 2-Polyprenylphenol <=> 2-Polyprenyl-6-hydroxyphenol. 2-Polyprenylphenol + Prephenate + Acceptor <=> 2-Polyprenyl-6-hydroxyphenol + Phenylpyruvate + CO2 + Reduced acceptor (R13439, EC 1.97.1.15). Catalysed by 2-(all-trans-polyprenyl)phenol 6-hydroxylase (prephenate) UbiU: K7B04_08100; 2-(all-trans-polyprenyl)phenol 6-hydroxylase (prephenate) UbiV: K7B04_08095.
5. 2-Polyprenyl-6-hydroxyphenol <=> 2-Polyprenyl-6-methoxyphenol. Reaction R08769 (ubiG), as in step 5 of reaction sequence 18.
6. 2-Polyprenyl-6-methoxyphenol <=> 2-Methoxy-6-all-trans-polyprenyl-1,4-benzoquinol. 2-Polyprenyl-6-methoxyphenol + Prephenate + Acceptor <=> 2-Methoxy-6-all-trans-polyprenyl-1,4-benzoquinol + Phenylpyruvate + CO2 + Reduced acceptor (R13440, EC 1.97.1.15). Catalysed by 2-(all-trans-polyprenyl)phenol 6-hydroxylase (prephenate) UbiU: K7B04_08100; 2-(all-trans-polyprenyl)phenol 6-hydroxylase (prephenate) UbiV: K7B04_08095.
7. 2-Methoxy-6-all-trans-polyprenyl-1,4-benzoquinol <=> 5-Methoxy-2-methyl-3-(all-trans-polyprenyl)benzene-1,4-diol. Reaction R09737 (ubiE), as in step 7 of reaction sequence 18.
8. 5-Methoxy-2-methyl-3-(all-trans-polyprenyl)benzene-1,4-diol <=> 3-Demethylubiquinol. 5-Methoxy-2-methyl-3-(all-trans-polyprenyl)benzene-1,4-diol + Prephenate + Acceptor <=> 3-Demethylubiquinol + Phenylpyruvate + CO2 + Reduced acceptor (R13441, EC 1.97.1.15). Catalysed by 2-(all-trans-polyprenyl)phenol 6-hydroxylase (prephenate) UbiU: K7B04_08100; 2-(all-trans-polyprenyl)phenol 6-hydroxylase (prephenate) UbiV: K7B04_08095.
9. 3-Demethylubiquinol <=> Ubiquinol. Reaction R12657 (ubiG), as in step 9 of reaction sequence 18.

[Reaction sequence 27]
1. GTP <=> Formamidopyrimidine nucleoside triphosphate. Reaction R00428 (folE), as in step 1 of reaction sequence 3.
2. Formamidopyrimidine nucleoside triphosphate <=> 2,5-Diaminopyrimidine nucleoside triphosphate. Reaction R05046 (folE), as in step 2 of reaction sequence 3.
3. 2,5-Diaminopyrimidine nucleoside triphosphate <=> 2,5-Diamino-6-(5'-triphosphoryl-3',4'-trihydroxy-2'-oxopentyl)-amino-4-oxopyrimidine. Reaction R05048 (folE), as in step 3 of reaction sequence 3.
4. 2,5-Diamino-6-(5'-triphosphoryl-3',4'-trihydroxy-2'-oxopentyl)-amino-4-oxopyrimidine <=> 7,8-Dihydroneopterin 3'-triphosphate. Reaction R04639 (folE), as in step 4 of reaction sequence 3.
5. 7,8-Dihydroneopterin 3'-triphosphate <=> 6-Carboxy-5,6,7,8-tetrahydropterin. 7,8-Dihydroneopterin 3'-triphosphate + H2O <=> 6-Carboxy-5,6,7,8-tetrahydropterin + Acetaldehyde + Triphosphate (R09959, EC 4.1.2.50). Catalysed by 6-pyruvoyltetrahydropterin/6-carboxytetrahydropterin synthase: queD (K7B04_09970).
6. 6-Carboxy-5,6,7,8-tetrahydropterin <=> 7-Carboxy-7-carbaguanine. 6-Carboxy-5,6,7,8-tetrahydropterin <=> 7-Carboxy-7-carbaguanine + Ammonia (R10002, EC 4.3.99.3). Catalysed by 7-carboxy-7-deazaguanine synthase: queE (K7B04_09960).
7. 7-Carboxy-7-carbaguanine <=> 7-Cyano-7-carbaguanine. 2 ATP + Ammonia + 7-Carboxy-7-carbaguanine <=> 2 AMP + 2 Diphosphate + 7-Cyano-7-carbaguanine (R09978, EC 6.3.4.20). Catalysed by 7-cyano-7-deazaguanine synthase: queC (K7B04_11280).
8. 7-Cyano-7-carbaguanine <=> 7-Aminomethyl-7-carbaguanine. 7-Aminomethyl-7-carbaguanine + 2 NADP+ <=> 7-Cyano-7-carbaguanine + 2 NADPH + 2 H+ (R07605, EC 1.7.1.13). Catalysed by 7-cyano-7-deazaguanine reductase: queF (K7B04_09885).

[Reaction sequence 28]
1. Phosphoenolpyruvate + D-Erythrose 4-phosphate <=> 2-Dehydro-3-deoxy-D-arabino-heptonate 7-phosphate. Phosphoenolpyruvate + D-Erythrose 4-phosphate + H2O <=> 2-Dehydro-3-deoxy-D-arabino-heptonate 7-phosphate + Orthophosphate (R01826, EC 2.5.1.54). Catalysed by 3-deoxy-7-phosphoheptulonate synthase: aroG (K7B04_12575), aroH (K7B04_18295), aroF (K7B04_23680).
2. 2-Dehydro-3-deoxy-D-arabino-heptonate 7-phosphate <=> 3-Dehydroquinate. 2-Dehydro-3-deoxy-D-arabino-heptonate 7-phosphate <=> 3-Dehydroquinate + Orthophosphate (R03083, EC 4.2.3.4). Catalysed by 3-dehydroquinate synthase: aroB (K7B04_07115).
3. 3-Dehydroquinate <=> 3-Dehydroshikimate. 3-Dehydroquinate <=> 3-Dehydroshikimate + H2O (R03084, EC 4.2.1.10). Catalysed by 3-dehydroquinate dehydratase II: aroQ (K7B04_07650).
4. 3-Dehydroshikimate <=> Shikimate. Shikimate + NADP+ <=> 3-Dehydroshikimate + NADPH + H+ (R02413, EC 1.1.1.25). Catalysed by shikimate dehydrogenase: aroE (K7B04_07545).
5. Shikimate <=> Shikimate 3-phosphate. ATP + Shikimate <=> ADP + Shikimate 3-phosphate (R02412, EC 2.7.1.71). Catalysed by shikimate kinase: aroK (K7B04_07110), aroL (K7B04_10895), K7B04_17285.
6. Shikimate 3-phosphate <=> 5-O-(1-Carboxyvinyl)-3-phosphoshikimate. Phosphoenolpyruvate + Shikimate 3-phosphate <=> Orthophosphate + 5-O-(1-Carboxyvinyl)-3-phosphoshikimate (R03460, EC 2.5.1.19). Catalysed by 3-phosphoshikimate 1-carboxyvinyltransferase: aroA (K7B04_13480).
7. 5-O-(1-Carboxyvinyl)-3-phosphoshikimate <=> Chorismate. 5-O-(1-Carboxyvinyl)-3-phosphoshikimate <=> Chorismate + Orthophosphate (R01714, EC 4.2.3.5). Catalysed by chorismate synthase: aroC (K7B04_22385).

[Reaction sequence 29]
1. D-Erythrose 4-phosphate <=> 4-Phospho-D-erythronate. D-Erythrose 4-phosphate + NAD+ + H2O <=> 4-Phospho-D-erythronate + NADH + H+ (R01825, EC 1.2.1.72). Catalysed by D-erythrose 4-phosphate dehydrogenase: epd (K7B04_09135).
2. 4-Phospho-D-erythronate <=> 2-Oxo-3-hydroxy-4-phosphobutanoate. 4-Phospho-D-erythronate + NAD+ <=> 2-Oxo-3-hydroxy-4-phosphobutanoate + NADH + H+ (R04210, EC 1.1.1.290). Catalysed by erythronate-4-phosphate dehydrogenase: pdxB (K7B04_22330).
3. 2-Oxo-3-hydroxy-4-phosphobutanoate <=> O-Phospho-4-hydroxy-L-threonine. O-Phospho-4-hydroxy-L-threonine + 2-Oxoglutarate <=> 2-Oxo-3-hydroxy-4-phosphobutanoate + L-Glutamate (R05085, EC 2.6.1.52). Catalysed by phosphoserine aminotransferase: serC (K7B04_13475).

Name of this pathway: Metabolic pathways - Kluyvera sp. CRP
KEGG pathway klu01100
